One subsystem of E3M09 (sirno/niche_expansion_data), a genome-scale metabolic model of an organism or community that the file does not name: 15 reactions and 20 genes.
The model file names no subsystems; reactions are grouped by the subsystem or pathway that their identifiers have in BiGG, VMH, KEGG or MetaCyc, so a group may be only a fragment of its pathway.

1. Alanyl aminopeptidase (cys-gly), EC 3.4.13.18
   Cys-Gly + H2O → L-Cysteine + Glycine  (cytosol)
   Genes: SEED_fig_6666666_304732_peg_1288 or SEED_fig_6666666_304732_peg_1463 or SEED_fig_6666666_304732_peg_1480

2. Cysteine synthase  Thiosulfate, EC 2.5.1.47, 2.5.1.49, 4.2.99.8
   O-Acetyl-L-serine + Reduced thioredoxin + Thiosulfate ⇌ Acetate + L-Cysteine + H+ + Sulfite + Oxidized thioredoxin  (cytosol)
   Genes: SEED_fig_6666666_304732_peg_3631

3. Cysteine Desulfhydrase, EC 4.4.1.8
   L-Cysteine + H2O → Hydrogen sulfide + Ammonium + Pyruvate  (cytosol)
   Genes: SEED_fig_6666666_304732_peg_1168

4. Cysteine synthase, EC 2.5.1.65
   O-Acetyl-L-serine + Hydrogen sulfide → Acetate + L-Cysteine + H+  (cytosol)
   Genes: SEED_fig_6666666_304732_peg_156 or SEED_fig_6666666_304732_peg_2446 or SEED_fig_6666666_304732_peg_3631

5. Cysteine desulfurase
   L-Cysteine → L-Alanine + Sulfur  (cytosol)
   Genes: SEED_fig_6666666_304732_peg_1463

6. Cysteine synthase, EC 2.5.1.47, 2.5.1.65
   O-Acetyl-L-serine + Hydrogen sulfide → Acetate + L-Cysteine  (cytosol)
   Genes: SEED_fig_6666666_304732_peg_3631

7. Sulfite reductase  NADPH2, EC 1.8.1.2
   5 H+ + 3 NADPH + Sulfite → 3 H2O + Hydrogen sulfide + 3 NADP+  (cytosol)
   Genes: SEED_fig_6666666_304732_peg_636

8. Sulfate adenyltransferase, EC 2.7.7.4
   ATP + GTP + H2O + Sulfate → Adenosine 5'-phosphosulfate + GDP + Phosphate + Diphosphate  (cytosol)
   Genes: SEED_fig_6666666_304732_peg_1344 or SEED_fig_6666666_304732_peg_1345 or SEED_fig_6666666_304732_peg_1651 or (SEED_fig_6666666_304732_peg_1344 and SEED_fig_6666666_304732_peg_1345)

9. Adenylyl-sulfate kinase, EC 2.7.1.25
   Adenosine 5'-phosphosulfate + ATP → ADP + H+ + 3'-Phosphoadenylyl sulfate  (cytosol)
   Genes: SEED_fig_6666666_304732_peg_1972

10. Phosphoadenylyl-sulfate reductase (thioredoxin), EC 1.8.4.8
   3'-Phosphoadenylyl sulfate + Reduced thioredoxin → 2 H+ + Adenosine 3',5'-bisphosphate + Sulfite + Oxidized thioredoxin  (cytosol)
   Genes: SEED_fig_6666666_304732_peg_1735 or SEED_fig_6666666_304732_peg_397

11. 3',5'-bisphosphate nucleotidase, EC 3.1.3.7
   H2O + Adenosine 3',5'-bisphosphate → AMP + Phosphate  (cytosol)
   Genes: SEED_fig_6666666_304732_peg_1973

12. Phosphoadenylyl-sulfate reductase (glutaredoxin), EC 1.8.4.8
   Glutaredoxin (reduced) + 3'-Phosphoadenylyl sulfate → Glutaredoxin (oxidized) + 2 H+ + Adenosine 3',5'-bisphosphate + Sulfite  (cytosol)
   Genes: SEED_fig_6666666_304732_peg_2413 or SEED_fig_6666666_304732_peg_3171

13. Serine O-acetyltransferase, EC 2.3.1.30
   Acetyl-CoA + L-Serine ⇌ O-Acetyl-L-serine + CoA  (cytosol)
   Genes: SEED_fig_6666666_304732_peg_155 or SEED_fig_6666666_304732_peg_1928

14. O-acetyl-L-serine sulfhydrylase, EC 2.5.1.47
   O-Acetyl-L-serine + Thiosulfate → Acetate + S-Sulfo-L-cysteine  (cytosol)
   Genes: SEED_fig_6666666_304732_peg_1380 or SEED_fig_6666666_304732_peg_156 or SEED_fig_6666666_304732_peg_3631

15. S-sulfo-L-cysteine sulfite lyase
   2 Reduced glutathione + S-Sulfo-L-cysteine → L-Cysteine + Oxidized glutathione + H+ + Sulfite  (cytosol)

Genes: SEED_fig_6666666_304732_peg_1972, SEED_fig_6666666_304732_peg_3631, SEED_fig_6666666_304732_peg_1288, SEED_fig_6666666_304732_peg_1463, SEED_fig_6666666_304732_peg_1480, SEED_fig_6666666_304732_peg_1973, SEED_fig_6666666_304732_peg_1168, SEED_fig_6666666_304732_peg_156, SEED_fig_6666666_304732_peg_2446, SEED_fig_6666666_304732_peg_1735, SEED_fig_6666666_304732_peg_397, SEED_fig_6666666_304732_peg_2413, SEED_fig_6666666_304732_peg_3171, SEED_fig_6666666_304732_peg_1344, SEED_fig_6666666_304732_peg_1345, SEED_fig_6666666_304732_peg_1651, SEED_fig_6666666_304732_peg_155, SEED_fig_6666666_304732_peg_1928, SEED_fig_6666666_304732_peg_1380, SEED_fig_6666666_304732_peg_636

Subsystem: Cysteine Metabolism